GDP-mannose biosynthesis in an organism or community that the file does not name
Subsystem of GCA_003269275.1 (dienerlab/2026_strain_course), a genome-scale metabolic model of an organism or community that the file does not name. It holds 5 reactions and 2 genes.

1. D-glucose-6-phosphate aldose-ketose-isomerase (rxn00558_c0), EC 5.3.1.9
   D-glucose-6-phosphate ⇌ D-fructose-6-phosphate  (cytosol)
   Genes: QLTS01000006_1_68

2. beta-D-Glucose 6-phosphate ketol-isomerase (rxn02380_c0), EC 5.3.1.9
   beta-D-Glucose 6-phosphate ⇌ D-fructose-6-phosphate  (cytosol)
   Genes: QLTS01000006_1_68

3. D-Mannose 6-phosphate 1,6-phosphomutase (rxn01329_c0), EC 5.4.2.8
   D-mannose-6-phosphate ⇌ D-Mannose1-phosphate  (cytosol)
   Genes: QLTS01000013_1_24

4. alpha-D-Glucose 6-phosphate ketol-isomerase (rxn01977_c0), EC 5.3.1.9
   D-glucose-6-phosphate ⇌ beta-D-Glucose 6-phosphate  (cytosol)
   Genes: QLTS01000006_1_68

5. alpha-D-Glucose 6-phosphate ketol-isomerase (rxn15364_c0), EC 5.3.1.9
   6-O-phosphonato-alpha-D-glucopyranose ⇌ 6-O-phosphonato-beta-D-fructofuranose  (cytosol)
   Genes: QLTS01000006_1_68

Genes: QLTS01000006_1_68, QLTS01000013_1_24